Glycerophospholipid metabolism - Lactococcus lactis subsp. cremoris NZ9000
KEGG pathway lln00564
Organism: Lactococcus lactis subsp. cremoris NZ9000 (Prokaryotes > Bacteria > Bacilli > Lactococcus)
Genes are placed on KEGG's reference pathway by orthology. The organism may not use every step.
Class: Metabolism > Lipid metabolism

Reactions
  Phosphatidate => CDP-diacylglycerol. CTP + Phosphatidate <=> Diphosphate + CDP-diacylglycerol (R01799, EC 2.7.7.41). Catalysed by phosphatidate cytidylyltransferase: LLNZ_12480.
  1,2-Diacyl-sn-glycerol => Phosphatidate. ATP + 1,2-Diacyl-sn-glycerol <=> ADP + Phosphatidate (R02240, EC 2.7.1.107). Catalysed by diacylglycerol kinase (ATP): LLNZ_02305.
  sn-Glycero-3-phosphocholine => sn-Glycerol 3-phosphate + Choline. sn-Glycero-3-phosphocholine + H2O <=> Choline + sn-Glycerol 3-phosphate (R01030, EC 3.1.4.46). Catalysed by glycerophosphoryl diester phosphodiesterase: LLNZ_11750, LLNZ_00375.
  sn-Glycerol 3-phosphate <=> Glycerone phosphate. sn-Glycerol 3-phosphate + NAD+ <=> Glycerone phosphate + NADH + H+ (R00842, EC 1.1.1.94). Catalysed by glycerol-3-phosphate dehydrogenase (NAD(P)+): gpsA (LLNZ_05760).
  1-Acyl-sn-glycerol 3-phosphate => Phosphatidate. Phosphatidate + CoA <=> 1-Acyl-sn-glycerol 3-phosphate + Acyl-CoA (R02241, EC 2.3.1.51). Catalysed by 1-acyl-sn-glycerol-3-phosphate acyltransferase: LLNZ_00600.
  sn-Glycerol 3-phosphate <=> Glycerone phosphate. sn-Glycerol 3-phosphate + NADP+ <=> Glycerone phosphate + NADPH + H+ (R00844, EC 1.1.1.94). Catalysed by glycerol-3-phosphate dehydrogenase (NAD(P)+): gpsA.
  sn-Glycerol 3-phosphate <=> Glycerone phosphate. sn-Glycerol 3-phosphate + FAD <=> Glycerone phosphate + FADH2 (R00848, EC 1.1.5.3). Catalysed by glycerol-3-phosphate dehydrogenase: LLNZ_05680.
  sn-Glycerol 3-phosphate => CDP-glycerol. CTP + sn-Glycerol 3-phosphate <=> Diphosphate + CDP-glycerol (R00856, EC 2.7.7.39). Catalysed by glycerol-3-phosphate cytidylyltransferase: LLNZ_08260.
  sn-Glycerol 3-phosphate => 1-Acyl-sn-glycerol 3-phosphate. Acyl phosphate + sn-Glycerol 3-phosphate <=> 1-Acyl-sn-glycerol 3-phosphate + Orthophosphate (R12241, EC 2.3.1.275). Catalysed by acyl phosphate:glycerol-3-phosphate acyltransferase: LLNZ_07915.
  sn-Glycero-3-phosphoethanolamine => Ethanolamine + sn-Glycerol 3-phosphate. sn-Glycero-3-phosphoethanolamine + H2O <=> Ethanolamine + sn-Glycerol 3-phosphate (R01470, EC 3.1.4.46). Catalysed by glycerophosphoryl diester phosphodiesterase: LLNZ_11750, LLNZ_00375.
  CDP-diacylglycerol => Phosphatidylglycerophosphate. CDP-diacylglycerol + sn-Glycerol 3-phosphate <=> CMP + Phosphatidylglycerophosphate (R01801, EC 2.7.8.5). Catalysed by CDP-diacylglycerol---glycerol-3-phosphate 3-phosphatidyltransferase: LLNZ_11465.
  Phosphatidylglycerol => Cardiolipin. 2 Phosphatidylglycerol <=> Cardiolipin + Glycerol (R07390, EC 2.7.8.-). Catalysed by cardiolipin synthase A/B: LLNZ_08005.

Other genes on the map
  LLNZ_04810: lysophospholipase [K01048; EC 3.1.1.5]
